TCA cycle IV (2-oxoglutarate decarboxylase) in an organism or community that the file does not name
Subsystem of GCA_025147325.1 (dienerlab/2026_strain_course), a genome-scale metabolic model of an organism or community that the file does not name. It holds 26 reactions and 6 genes.

1. (S)-malate:NAD+ oxidoreductase (rxn00248_c0), EC 1.1.1.37
   NAD + L-Malate <=> H+ + NADH + Oxaloacetate  (cytosol)
   Genes: CP102262_1_1236

2. acetyl-CoA:oxaloacetate C-acetyltransferase (thioester-hydrolysing) (rxn00256_c0), EC 2.3.3.3, 2.3.3.16, 2.3.3.1
   H2O + Acetyl-CoA + Oxaloacetate => H+ + CoA + Citrate  (cytosol)

3. citrate hydroxymutase (rxn00973_c0), EC 4.2.1.3
   Citrate <=> Isocitrate  (cytosol)
   Genes: CP102262_1_3339

4. Isocitrate:NADP+ oxidoreductase (decarboxylating) (rxn00198_c0), EC 1.1.1.42
   NADP + Isocitrate => CO2 + NADPH + 2-Oxoglutarate  (cytosol)
   Genes: CP102262_1_3338

5. menaquinone biosynthesis protein-related (rxn04675_c0), EC 2.2.1.9
   H+ + 2-Oxoglutarate + Isochorismate => CO2 + Pyruvate + SHCHC  (cytosol)

6. Isocitrate:NADP+ oxidoreductase (decarboxylating) (rxn01387_c0), EC 1.1.1.42
   NADP + Isocitrate <=> H+ + NADPH + Oxalosuccinate  (cytosol)
   Genes: CP102262_1_3338

7. oxalosuccinate carboxy-lyase (2-oxoglutarate-forming) (rxn00199_c0), EC 1.1.1.42
   H+ + Oxalosuccinate => CO2 + 2-Oxoglutarate  (cytosol)
   Genes: CP102262_1_3338

8. Isocitrate:NADP+ oxidoreductase (rxn15278_c0), EC 1.1.1.42
   NADP + D-threo-Isocitric acid <=> H+ + NADPH + Oxalosuccinate  (cytosol)
   Genes: CP102262_1_3338

9. Isocitrate:NADP+ oxidoreductase (rxn15279_c0), EC 1.1.1.42
   NADP + D-erythro-Isocitric acid <=> H+ + NADPH + Oxalosuccinate  (cytosol)
   Genes: CP102262_1_3338

10. isocitrate hydro-lyase (cis-aconitate-forming) (rxn01388_c0), EC 4.2.1.3
   Isocitrate <=> H2O + cis-Aconitate  (cytosol)
   Genes: CP102262_1_3339

11. citrate hydro-lyase (cis-aconitate-forming) (rxn00974_c0), EC 4.2.1.3
   Citrate <=> H2O + cis-Aconitate  (cytosol)
   Genes: CP102262_1_3339

12. isocitrate hydro-lyase (cis-aconitate-forming) (rxn15280_c0), EC 4.2.1.3
   D-threo-Isocitric acid <=> H2O + cis-Aconitate  (cytosol)
   Genes: CP102262_1_3339

13. isocitrate hydro-lyase (cis-aconitate-forming) (rxn15281_c0), EC 4.2.1.3
   D-erythro-Isocitric acid <=> H2O + cis-Aconitate  (cytosol)
   Genes: CP102262_1_3339

14. citrate hydroxymutase (rxn15171_c0), EC 4.2.1.3
   Citrate <=> D-threo-Isocitric acid  (cytosol)
   Genes: CP102262_1_3339

15. Isocitrate:NADP+ oxidoreductase (decarboxylating) (rxn15022_c0), EC 1.1.1.42
   NADP + D-threo-Isocitric acid => CO2 + NADPH + 2-Oxoglutarate  (cytosol)
   Genes: CP102262_1_3338

16. citrate hydroxymutase (rxn15172_c0), EC 4.2.1.3
   Citrate <=> D-erythro-Isocitric acid  (cytosol)
   Genes: CP102262_1_3339

17. Isocitrate:NADP+ oxidoreductase (decarboxylating) (rxn15023_c0), EC 1.1.1.42
   NADP + D-erythro-Isocitric acid => CO2 + NADPH + 2-Oxoglutarate  (cytosol)
   Genes: CP102262_1_3338

18. (S)-malate hydro-lyase (fumarate-forming) (rxn00799_c0), EC 4.2.1.2
   L-Malate <=> H2O + Fumarate  (cytosol)
   Genes: CP102262_1_172 or CP102262_1_1885

19. fumarate reductase (rxn08527_c0), EC 1.3.5.1
   Fumarate + Menaquinol 8 => Succinate + Menaquinone 8  (cytosol)
   Genes: CP102262_1_667

20. fumarate reductase complex (i.e. FRD, involved in anaerobic respiration, repressed in aerobic respiration) (rxn09272_c0), EC 1.3.5.1
   Succinate + Ubiquinone-8 => Fumarate + Ubiquinol-8  (cytosol)
   Genes: CP102262_1_667

21. fumarate reductase (rxn08528_c0), EC 1.3.5.1
   Fumarate + 2-Demethylmenaquinol 8 => Succinate + 2-Demethylmenaquinone 8  (cytosol)
   Genes: CP102262_1_667

22. Succinic dehydrogenase (rxn09417_c0), EC 1.3.5.1
   Succinate + Ubiquinone-6 => Fumarate + Ubiquinol-6  (cytosol)
   Genes: CP102262_1_667

23. fumarate reductase (rxn10619_c0), EC 1.3.5.1
   Fumarate + Menaquinol6 => Succinate + Menaquinone6  (cytosol)
   Genes: CP102262_1_667

24. succinate dehydrogenase (menaquinol 7:0 proton) (rxn13706_c0), EC 1.3.5.1
   Fumarate [cytosol] + mql7 [extracellular space] <=> Succinate [cytosol] + Menaquinone 7 [extracellular space]
   Genes: CP102262_1_667

25. succinate dehydrogenase (methylmenaquinol 7: 0proton) (rxn13707_c0), EC 1.3.5.1
   Fumarate [cytosol] + methymenaquinol 7 [extracellular space] => Succinate [cytosol] + methylmenaquinone 7 [extracellular space]
   Genes: CP102262_1_667

26. 3-(3,5-Diiodo-4-hydroxyphenyl)lactate:NAD+ oxidoreductase (rxn02459_c0), EC 1.1.1.37
   NAD + 3-(3,5-Diiodo-4-hydroxyphenyl)lactate <=> H+ + NADH + 3,5-Diiodo-4-hydroxyphenylpyruvate  (cytosol)
   Genes: CP102262_1_1236

Genes: CP102262_1_3338, CP102262_1_1236, CP102262_1_172, CP102262_1_1885, CP102262_1_3339, CP102262_1_667